modelPP_PH20 (edkerk/pcSecYeastSpecies): Reactions with no subsystem (part 64 of 115)
Organism: Komagataella phaffii GS115
18090 reactions and 849 genes.

12990. PAS_chr3_0166 Misfolding
   PAS_chr3_0166_misfolding -> PAS_chr3_0166_subunit  (cytoplasm)

12991. r_PAS_chr3_0166_subunit_degradation
   854 H2O + 854 ATP + PAS_chr3_0166_subunit -> 854 H+ + 854 Phosphate + 28 L-Glutamine + 46 L-Glutamate + 854 ADP + 19 L-Methionine + 37 L-Serine + 47 L-Alanine + 37 L-Aspartate + 41 Glycine + 26 L-Asparagine + 30 L-Arginine + 7 L-Tryptophan + 33 L-Phenylalanine + 51 L-Lysine + 27 L-Tyrosine + 32 L-Threonine + 2 L-Cysteine + 77 L-Leucine + 13 L-Histidine + 38 L-Valine + 26 L-Proline + 41 L-Isoleucine  (cytoplasm)

12992. PAS_chr3_0167 folding into c
   PAS_chr3_0167_peptide -> PAS_chr3_0167_folding  (cytoplasm)

12993. PAS_chr3_0167 Misfolding
   PAS_chr3_0167_folding -> PAS_chr3_0167_misfolding  (cytoplasm)

12994. PAS_chr3_0167 Misfolding
   PAS_chr3_0167_misfolding -> PAS_chr3_0167_subunit  (cytoplasm)

12995. r_PAS_chr3_0167_subunit_degradation
   267 H2O + 267 ATP + PAS_chr3_0167_subunit -> 267 H+ + 267 Phosphate + 7 L-Glutamine + 17 L-Glutamate + 267 ADP + 9 L-Methionine + 10 L-Serine + 16 L-Alanine + 15 L-Aspartate + 14 Glycine + 7 L-Asparagine + 15 L-Arginine + 4 L-Phenylalanine + 9 L-Lysine + 5 L-Tyrosine + 14 L-Threonine + 5 L-Cysteine + 21 L-Leucine + 4 L-Histidine + 13 L-Valine + 9 L-Proline + 13 L-Isoleucine  (cytoplasm)

12996. PAS_chr3_0177_Post_translation_PSTA_sec_RAC_complex
   PAS_chr3_0177_peptide -> PAS_chr3_0177_translocate_1  (cytoplasm)

12997. PAS_chr3_0177_Post_translation_PSTA_sec_Ssa1_Ydj1_Snl1_complex
   H2O + ATP + PAS_chr3_0177_translocate_1 -> H+ + Phosphate + ADP + PAS_chr3_0177_translocate_2  (cytoplasm)

12998. PAS_chr3_0177_Post_translation_PSTA_sec_SEC61SEC63C_complex
   PAS_chr3_0177_translocate_2 -> PAS_chr3_0177_translocate_3  (cytoplasm)

12999. PAS_chr3_0184 signal peptide recognition
   PAS_chr3_0184_peptide -> PAS_chr3_0184_translocate_1  (cytoplasm)

13000. PAS_chr3_0184 signal peptide recognition
   PAS_chr3_0184_translocate_1 -> PAS_chr3_0184_translocate_2  (cytoplasm)

13001. Biding of PAS_chr3_0184-SRPC-SRC to the translocator SEC61C SRCPC and SRC dissociation
   2 H2O + 2 GTP + PAS_chr3_0184_translocate_2 -> H+ + 2 Phosphate + 2 GDP + PAS_chr3_0184_translocate_3  (cytoplasm)

13002. Biding of PAS_chr3_0184-SRPC-SRC to the translocator SEC61C alternative SRCPC and SRC dissociation
   2 H2O + 2 GTP + PAS_chr3_0184_translocate_2 -> H+ + 2 Phosphate + 2 GDP + PAS_chr3_0184_translocate_3  (cytoplasm)

13003. PAS_chr3_0184_OG_EROG_Pmt2p_Pmt5p_Pmt1p_Pmt6p_Pmt4p_complex ER O-glycosylation
   Dolichyl phosphate D-mannose + PAS_chr3_0184 -> Dolichyl phosphate + PAS_chr3_0184_OG_M1  (endoplasmic reticulum)

13004. PAS_chr3_0184_OG_M1_ERNG_NG_OSTC_complex ER N-glycosylation
   (Glc)3(GlcNAc)2(Man)9(PP-Dol)1 + PAS_chr3_0184_OG_M1 -> Dolichyl phosphate + PAS_chr3_0184_OG_M1_G3M9  (endoplasmic reticulum)

13005. PAS_chr3_0184_OG_M1_ERNG_FLI_NG_Cwh41p_complex ER Glycan trimming I
   H2O + PAS_chr3_0184_OG_M1_G3M9 -> D-Glucose + PAS_chr3_0184_OG_M1_G2M9  (endoplasmic reticulum)

13006. PAS_chr3_0184_OG_M1_ERNG_FLII_NG_Rot2p_complex ER Glycan trimming II
   H2O + PAS_chr3_0184_OG_M1_G2M9 -> D-Glucose + PAS_chr3_0184_OG_M1_G1M9  (endoplasmic reticulum)

13007. PAS_chr3_0184_OG_M1_ERNG_FLIII_NG_Rot2p_complex ER Glycan trimming III
   H2O + PAS_chr3_0184_OG_M1_G1M9 -> D-Glucose + PAS_chr3_0184_OG_M1_M9  (endoplasmic reticulum)

13008. PAS_chr3_0184_OG_M1_ERNG_FLIV_NG_Mns1p_complex ER demanosylation I
   H2O + PAS_chr3_0184_OG_M1_M9 -> D-Mannose + PAS_chr3_0184_OG_M1_M8  (endoplasmic reticulum)

13009. PAS_chr3_0184_OG_M1_M8_COPII_TransM_ERGL1B_sec_Sec12p_Sar1p_Sec23p_Sec24p_Bet1p_Bos1p_complex Pre budding complex forming for soluble proteins
   H2O + GTP + PAS_chr3_0184_OG_M1_M8 -> Phosphate + H+ + GDP + PAS_chr3_0184_OG_M1_M8_COP_coated  (endoplasmic reticulum)

13010. PAS_chr3_0184_OG_M1_M8_COPII_TransM_ERGL1B_sec_Sec12p_Sar1p_Shl23p_Lst1p_Bet1p_Bos1p_complex Pre budding complex forming for soluble proteins
   H2O + GTP + PAS_chr3_0184_OG_M1_M8 -> Phosphate + H+ + GDP + PAS_chr3_0184_OG_M1_M8_COP_coated  (endoplasmic reticulum)

13011. PAS chr3 0184 OG M1 M9 ERAD misfold sec Kar2p complex
   12 ATP + 12 H2O + PAS_chr3_0184_OG_M1_M9 -> 12 ADP + 12 Phosphate + 12 H+ + PAS_chr3_0184_OG_M1_M9_misf  (endoplasmic reticulum)

13012. PAS chr3 0184 OG M1 M9 ERAD2B
   PAS_chr3_0184_OG_M1_M9_misf -> PAS_chr3_0184_OG_M1_M9_misf_G1  (endoplasmic reticulum)

13013. PAS_chr3_0184_OG_M1_M9_ER demanosylation_s_ERAD3A_sec_Mns1p_complex
   H2O + PAS_chr3_0184_OG_M1_M9_misf_G1 -> D-Mannose + PAS_chr3_0184_OG_M1_M9_misf_G2  (endoplasmic reticulum)

13014. PAS_chr3_0184_OG_M1_M9_ERNG_FL_NG_Htm1p_Pdi1P complex ER demanosylation
   H2O + PAS_chr3_0184_OG_M1_M9_misf_G2 -> D-Mannose + PAS_chr3_0184_OG_M1_M9_misf_G3  (endoplasmic reticulum)

13015. PAS chr3 0184 OG M1 M9 GPImisfoldII
   PAS_chr3_0184_OG_M1_M9_misf_G3 -> PAS_chr3_0184_OG_M1_M9_misf_G4  (endoplasmic reticulum)

13016. PAS_chr3_0184_OG_M1_M9_Survaliancecplx formation of misfoled protein_Yos9p_Hrd3p_Hrd1p_Usa1p_Der1p
   PAS_chr3_0184_OG_M1_M9_misf_G4 -> PAS_chr3_0184_OG_M1_M9_misf_G5  (endoplasmic reticulum)

13017. PAS chr3 0184 OG M1 M9 cycle accumulation
   PAS_chr3_0184_OG_M1_M9_misf -> PAS_chr3_0184_OG_M1_M9_misf2  (endoplasmic reticulum)

13018. PAS chr3 0184 OG M1 M9 cycle accumulation sec acc kar2p complex
   120 ATP + 120 H2O + PAS_chr3_0184_OG_M1_M9_misf2 -> 120 ADP + 120 Phosphate + 120 H+ + PAS_chr3_0184_OG_M1_M9_misfolding_acc  (endoplasmic reticulum)

13019. PAS_chr3_0188 folding into c
   PAS_chr3_0188_peptide -> PAS_chr3_0188_folding  (cytoplasm)

13020. PAS_chr3_0188 Misfolding
   PAS_chr3_0188_folding -> PAS_chr3_0188_misfolding  (cytoplasm)

13021. PAS_chr3_0188 Misfolding
   PAS_chr3_0188_misfolding -> PAS_chr3_0188_subunit  (cytoplasm)

13022. r_PAS_chr3_0188_subunit_degradation
   728 H2O + 728 ATP + PAS_chr3_0188_subunit -> 728 H+ + 728 Phosphate + 22 L-Glutamine + 34 L-Glutamate + 728 ADP + 11 L-Methionine + 40 L-Serine + 45 L-Alanine + 30 L-Aspartate + 42 Glycine + 25 L-Asparagine + 18 L-Arginine + 6 L-Tryptophan + 28 L-Phenylalanine + 35 L-Lysine + 12 L-Tyrosine + 32 L-Threonine + 3 L-Cysteine + 53 L-Leucine + 12 L-Histidine + 46 L-Valine + 24 L-Proline + 43 L-Isoleucine  (cytoplasm)

13023. PAS_chr3_0198_Post_translation_PSTA_sec_RAC_complex
   PAS_chr3_0198_peptide -> PAS_chr3_0198_translocate_1  (cytoplasm)

13024. PAS_chr3_0198_Post_translation_PSTA_sec_Ssa1_Ydj1_Snl1_complex
   H2O + ATP + PAS_chr3_0198_translocate_1 -> H+ + Phosphate + ADP + PAS_chr3_0198_translocate_2  (cytoplasm)

13025. PAS_chr3_0198_Post_translation_PSTA_sec_SEC61SEC63C_complex
   PAS_chr3_0198_translocate_2 -> PAS_chr3_0198_translocate_3  (cytoplasm)

13026. PAS_chr3_0199 folding into c
   PAS_chr3_0199_peptide -> PAS_chr3_0199_folding  (cytoplasm)

13027. PAS_chr3_0199 Misfolding
   PAS_chr3_0199_folding -> PAS_chr3_0199_misfolding  (cytoplasm)

13028. PAS_chr3_0199 Misfolding
   PAS_chr3_0199_misfolding -> PAS_chr3_0199_subunit  (cytoplasm)

13029. r_PAS_chr3_0199_subunit_degradation
   687 H2O + 687 ATP + PAS_chr3_0199_subunit -> 687 H+ + 687 Phosphate + 20 L-Glutamine + 30 L-Glutamate + 687 ADP + 10 L-Methionine + 45 L-Serine + 28 L-Alanine + 35 L-Aspartate + 26 Glycine + 29 L-Asparagine + 25 L-Arginine + 6 L-Tryptophan + 23 L-Phenylalanine + 36 L-Lysine + 27 L-Tyrosine + 34 L-Threonine + 7 L-Cysteine + 52 L-Leucine + 11 L-Histidine + 27 L-Valine + 20 L-Proline + 39 L-Isoleucine  (cytoplasm)

13030. PAS_chr3_0215_Post_translation_PSTA_sec_RAC_complex
   PAS_chr3_0215_peptide -> PAS_chr3_0215_translocate_1  (cytoplasm)

13031. PAS_chr3_0215_Post_translation_PSTA_sec_Ssa1_Ydj1_Snl1_complex
   H2O + ATP + PAS_chr3_0215_translocate_1 -> H+ + Phosphate + ADP + PAS_chr3_0215_translocate_2  (cytoplasm)

13032. PAS_chr3_0215_Post_translation_PSTA_sec_SEC61SEC63C_complex
   PAS_chr3_0215_translocate_2 -> PAS_chr3_0215_translocate_3  (cytoplasm)

13033. PAS_chr3_0216 folding into c
   PAS_chr3_0216_peptide -> PAS_chr3_0216_folding  (cytoplasm)

13034. PAS_chr3_0216 Misfolding
   PAS_chr3_0216_folding -> PAS_chr3_0216_misfolding  (cytoplasm)

13035. PAS_chr3_0216 Misfolding
   PAS_chr3_0216_misfolding -> PAS_chr3_0216_subunit  (cytoplasm)

13036. r_PAS_chr3_0216_subunit_degradation
   539 H2O + 539 ATP + PAS_chr3_0216_subunit -> 539 H+ + 539 Phosphate + 11 L-Glutamine + 39 L-Glutamate + 539 ADP + 6 L-Methionine + 16 L-Serine + 34 L-Alanine + 22 L-Aspartate + 31 Glycine + 17 L-Asparagine + 21 L-Arginine + 4 L-Tryptophan + 22 L-Phenylalanine + 28 L-Lysine + 16 L-Tyrosine + 28 L-Threonine + 5 L-Cysteine + 33 L-Leucine + 5 L-Histidine + 34 L-Valine + 20 L-Proline + 24 L-Isoleucine  (cytoplasm)

13037. PAS_chr3_0218_Post_translation_PSTA_sec_RAC_complex
   PAS_chr3_0218_peptide -> PAS_chr3_0218_translocate_1  (cytoplasm)

13038. PAS_chr3_0218_Post_translation_PSTA_sec_Ssa1_Ydj1_Snl1_complex
   H2O + ATP + PAS_chr3_0218_translocate_1 -> H+ + Phosphate + ADP + PAS_chr3_0218_translocate_2  (cytoplasm)

13039. PAS_chr3_0218_Post_translation_PSTA_sec_SEC61SEC63C_complex
   PAS_chr3_0218_translocate_2 -> PAS_chr3_0218_translocate_3  (cytoplasm)

13040. PAS_chr3_0222_Post_translation_PSTA_sec_RAC_complex
   PAS_chr3_0222_peptide -> PAS_chr3_0222_translocate_1  (cytoplasm)

13041. PAS_chr3_0222_Post_translation_PSTA_sec_Ssa1_Ydj1_Snl1_complex
   H2O + ATP + PAS_chr3_0222_translocate_1 -> H+ + Phosphate + ADP + PAS_chr3_0222_translocate_2  (cytoplasm)

13042. PAS_chr3_0222_Post_translation_PSTA_sec_SEC61SEC63C_complex
   PAS_chr3_0222_translocate_2 -> PAS_chr3_0222_translocate_3  (cytoplasm)

13043. PAS_chr3_0222_OG_EROG_Pmt2p_Pmt5p_Pmt1p_Pmt6p_Pmt4p_complex ER O-glycosylation
   Dolichyl phosphate D-mannose + PAS_chr3_0222 -> Dolichyl phosphate + PAS_chr3_0222_OG_M1  (endoplasmic reticulum)

13044. PAS chr3 0222 OG M1 ERAD misfold sec Kar2p complex
   6 ATP + 6 H2O + PAS_chr3_0222_OG_M1 -> 6 ADP + 6 Phosphate + 6 H+ + PAS_chr3_0222_OG_M1_misf  (endoplasmic reticulum)

13045. PAS chr3 0222 OG M1 ERAD2B
   PAS_chr3_0222_OG_M1_misf -> PAS_chr3_0222_OG_M1_misf_G1  (endoplasmic reticulum)

13046. PAS_chr3_0222_OG_M1_ER no real function3
   PAS_chr3_0222_OG_M1_misf_G1 -> PAS_chr3_0222_OG_M1_misf_G2  (endoplasmic reticulum)

13047. PAS_chr3_0222_OG_M1_ER no real function4
   PAS_chr3_0222_OG_M1_misf_G2 -> PAS_chr3_0222_OG_M1_misf_G3  (endoplasmic reticulum)

13048. PAS chr3 0222 OG M1 GPImisfoldII
   PAS_chr3_0222_OG_M1_misf_G3 -> PAS_chr3_0222_OG_M1_misf_G4  (endoplasmic reticulum)

13049. PAS chr3 0222 OG M1 sec Ubc6p Ubc7p Hrd1p Hrd3p Der1p complex
   PAS_chr3_0222_OG_M1_misf_G4 -> PAS_chr3_0222_OG_M1_misf_G5  (endoplasmic reticulum)

13050. PAS chr3 0222 OG M1 ERADM2 sec Ubc6p Ubc7p Doa10p complex
   PAS_chr3_0222_OG_M1_misf_G4 -> PAS_chr3_0222_OG_M1_misf_G5  (endoplasmic reticulum)

13051. PAS chr3 0222 OG M1 cycle accumulation
   PAS_chr3_0222_OG_M1_misf -> PAS_chr3_0222_OG_M1_misf2  (endoplasmic reticulum)

13052. PAS chr3 0222 OG M1 cycle accumulation sec acc kar2p complex
   60 ATP + 60 H2O + PAS_chr3_0222_OG_M1_misf2 -> 60 ADP + 60 Phosphate + 60 H+ + PAS_chr3_0222_OG_M1_misfolding_acc  (endoplasmic reticulum)

13053. PAS_chr3_0222_OG_M1_COPII_TransM_ERGL1B_sec_Sec12p_Sar1p_Sec23p_Sec24p_Bet1p_Bos1p_complex Pre budding complex forming for soluble proteins
   H2O + GTP + PAS_chr3_0222_OG_M1 -> Phosphate + H+ + GDP + PAS_chr3_0222_OG_M1_COP_coated  (endoplasmic reticulum)

13054. PAS_chr3_0222_OG_M1_COPII_TransM_ERGL1B_sec_Sec12p_Sar1p_Shl23p_Lst1p_Bet1p_Bos1p_complex Pre budding complex forming for soluble proteins
   H2O + GTP + PAS_chr3_0222_OG_M1 -> Phosphate + H+ + GDP + PAS_chr3_0222_OG_M1_COP_coated  (endoplasmic reticulum)

13055. PAS_chr3_0230 folding into c
   PAS_chr3_0230_peptide -> PAS_chr3_0230_folding  (cytoplasm)

13056. PAS_chr3_0230 Misfolding
   PAS_chr3_0230_folding -> PAS_chr3_0230_misfolding  (cytoplasm)

13057. PAS_chr3_0230 Misfolding
   PAS_chr3_0230_misfolding -> PAS_chr3_0230_subunit  (cytoplasm)

13058. r_PAS_chr3_0230_subunit_degradation
   854 H2O + 854 ATP + PAS_chr3_0230_subunit -> 854 H+ + 854 Phosphate + 20 L-Glutamine + 52 L-Glutamate + 854 ADP + 9 L-Methionine + 45 L-Serine + 63 L-Alanine + 48 L-Aspartate + 62 Glycine + 30 L-Asparagine + 28 L-Arginine + L-Tryptophan + 31 L-Phenylalanine + 52 L-Lysine + 11 L-Tyrosine + 42 L-Threonine + 3 L-Cysteine + 45 L-Leucine + 7 L-Histidine + 38 L-Valine + 28 L-Proline + 43 L-Isoleucine  (cytoplasm)

13059. PAS_chr3_0236_Post_translation_PSTA_sec_RAC_complex
   PAS_chr3_0236_peptide -> PAS_chr3_0236_translocate_1  (cytoplasm)

13060. PAS_chr3_0236_Post_translation_PSTA_sec_Ssa1_Ydj1_Snl1_complex
   H2O + ATP + PAS_chr3_0236_translocate_1 -> H+ + Phosphate + ADP + PAS_chr3_0236_translocate_2  (cytoplasm)

13061. PAS_chr3_0236_Post_translation_PSTA_sec_SEC61SEC63C_complex
   PAS_chr3_0236_translocate_2 -> PAS_chr3_0236_translocate_3  (cytoplasm)

13062. PAS_chr3_0252_Post_translation_PSTA_sec_RAC_complex
   PAS_chr3_0252_peptide -> PAS_chr3_0252_translocate_1  (cytoplasm)

13063. PAS_chr3_0252_Post_translation_PSTA_sec_Ssa1_Ydj1_Snl1_complex
   H2O + ATP + PAS_chr3_0252_translocate_1 -> H+ + Phosphate + ADP + PAS_chr3_0252_translocate_2  (cytoplasm)

13064. PAS_chr3_0252_Post_translation_PSTA_sec_SEC61SEC63C_complex
   PAS_chr3_0252_translocate_2 -> PAS_chr3_0252_translocate_3  (cytoplasm)

13065. PAS_chr3_0252_ERNG_NG_OSTC_complex ER N-glycosylation
   (Glc)3(GlcNAc)2(Man)9(PP-Dol)1 + PAS_chr3_0252 -> Dolichyl phosphate + PAS_chr3_0252_G3M9  (endoplasmic reticulum)

13066. PAS_chr3_0252_ERNG_FLI_NG_Cwh41p_complex ER Glycan trimming I
   H2O + PAS_chr3_0252_G3M9 -> D-Glucose + PAS_chr3_0252_G2M9  (endoplasmic reticulum)

13067. PAS_chr3_0252_ERNG_FLII_NG_Rot2p_complex ER Glycan trimming II
   H2O + PAS_chr3_0252_G2M9 -> D-Glucose + PAS_chr3_0252_G1M9  (endoplasmic reticulum)

13068. PAS_chr3_0252_ERNG_FLIII_NG_Rot2p_complex ER Glycan trimming III
   H2O + PAS_chr3_0252_G1M9 -> D-Glucose + PAS_chr3_0252_M9  (endoplasmic reticulum)

13069. PAS_chr3_0252_ERNG_FLIV_NG_Mns1p_complex ER demanosylation I
   H2O + PAS_chr3_0252_M9 -> D-Mannose + PAS_chr3_0252_M8  (endoplasmic reticulum)

13070. PAS_chr3_0252_M8_COPII_TransM_ERGL1B_sec_Sec12p_Sar1p_Sec23p_Sec24p_Bet1p_Bos1p_complex Pre budding complex forming for soluble proteins
   H2O + GTP + PAS_chr3_0252_M8 -> Phosphate + H+ + GDP + PAS_chr3_0252_M8_COP_coated  (endoplasmic reticulum)

13071. PAS_chr3_0252_M8_COPII_TransM_ERGL1B_sec_Sec12p_Sar1p_Shl23p_Lst1p_Bet1p_Bos1p_complex Pre budding complex forming for soluble proteins
   H2O + GTP + PAS_chr3_0252_M8 -> Phosphate + H+ + GDP + PAS_chr3_0252_M8_COP_coated  (endoplasmic reticulum)

13072. PAS chr3 0252 M9 ERAD misfold sec Kar2p complex
   11 ATP + 11 H2O + PAS_chr3_0252_M9 -> 11 ADP + 11 Phosphate + 11 H+ + PAS_chr3_0252_M9_misf  (endoplasmic reticulum)

13073. PAS chr3 0252 M9 ERAD2B
   PAS_chr3_0252_M9_misf -> PAS_chr3_0252_M9_misf_G1  (endoplasmic reticulum)

13074. PAS_chr3_0252_M9_ER demanosylation_s_ERAD3A_sec_Mns1p_complex
   H2O + PAS_chr3_0252_M9_misf_G1 -> D-Mannose + PAS_chr3_0252_M9_misf_G2  (endoplasmic reticulum)

13075. PAS_chr3_0252_M9_ERNG_FL_NG_Htm1p_Pdi1P complex ER demanosylation
   H2O + PAS_chr3_0252_M9_misf_G2 -> D-Mannose + PAS_chr3_0252_M9_misf_G3  (endoplasmic reticulum)

13076. PAS chr3 0252 M9 GPImisfoldII
   PAS_chr3_0252_M9_misf_G3 -> PAS_chr3_0252_M9_misf_G4  (endoplasmic reticulum)

13077. PAS chr3 0252 M9 sec Ubc6p Ubc7p Hrd1p Hrd3p Der1p complex
   PAS_chr3_0252_M9_misf_G4 -> PAS_chr3_0252_M9_misf_G5  (endoplasmic reticulum)

13078. PAS chr3 0252 M9 ERADM2 sec Ubc6p Ubc7p Doa10p complex
   PAS_chr3_0252_M9_misf_G4 -> PAS_chr3_0252_M9_misf_G5  (endoplasmic reticulum)

13079. PAS chr3 0252 M9 cycle accumulation
   PAS_chr3_0252_M9_misf -> PAS_chr3_0252_M9_misf2  (endoplasmic reticulum)

13080. PAS chr3 0252 M9 cycle accumulation sec acc kar2p complex
   110 ATP + 110 H2O + PAS_chr3_0252_M9_misf2 -> 110 ADP + 110 Phosphate + 110 H+ + PAS_chr3_0252_M9_misfolding_acc  (endoplasmic reticulum)

13081. PAS_chr3_0253 folding into c
   PAS_chr3_0253_peptide -> PAS_chr3_0253_folding  (cytoplasm)

13082. PAS_chr3_0253 Misfolding
   PAS_chr3_0253_folding -> PAS_chr3_0253_misfolding  (cytoplasm)

13083. PAS_chr3_0253 Misfolding
   PAS_chr3_0253_misfolding -> PAS_chr3_0253_subunit  (cytoplasm)

13084. r_PAS_chr3_0253_subunit_degradation
   679 H2O + 679 ATP + PAS_chr3_0253_subunit -> 679 H+ + 679 Phosphate + 17 L-Glutamine + 33 L-Glutamate + 679 ADP + 11 L-Methionine + 35 L-Serine + 35 L-Alanine + 33 L-Aspartate + 36 Glycine + 28 L-Asparagine + 23 L-Arginine + 5 L-Tryptophan + 24 L-Phenylalanine + 33 L-Lysine + 15 L-Tyrosine + 27 L-Threonine + 5 L-Cysteine + 46 L-Leucine + 16 L-Histidine + 36 L-Valine + 33 L-Proline + 33 L-Isoleucine  (cytoplasm)

13085. PAS_chr3_0257 folding into c
   PAS_chr3_0257_peptide -> PAS_chr3_0257_folding  (cytoplasm)

13086. PAS_chr3_0257 Misfolding
   PAS_chr3_0257_folding -> PAS_chr3_0257_misfolding  (cytoplasm)

13087. PAS_chr3_0257 Misfolding
   PAS_chr3_0257_misfolding -> PAS_chr3_0257_subunit  (cytoplasm)

13088. r_PAS_chr3_0257_subunit_degradation
   326 H2O + 326 ATP + PAS_chr3_0257_subunit -> 326 H+ + 326 Phosphate + 14 L-Glutamine + 19 L-Glutamate + 326 ADP + 9 L-Methionine + 12 L-Serine + 17 L-Alanine + 17 L-Aspartate + 17 Glycine + 7 L-Asparagine + 13 L-Arginine + 2 L-Tryptophan + 4 L-Phenylalanine + 23 L-Lysine + 5 L-Tyrosine + 10 L-Threonine + 4 L-Cysteine + 25 L-Leucine + 5 L-Histidine + 16 L-Valine + 17 L-Proline + 16 L-Isoleucine  (cytoplasm)

13089. PAS_chr3_0262 folding into c
   PAS_chr3_0262_peptide -> PAS_chr3_0262_folding  (cytoplasm)

13090. PAS_chr3_0262 Misfolding
   PAS_chr3_0262_folding -> PAS_chr3_0262_misfolding  (cytoplasm)

13091. PAS_chr3_0262 Misfolding
   PAS_chr3_0262_misfolding -> PAS_chr3_0262_subunit  (cytoplasm)

13092. r_PAS_chr3_0262_subunit_degradation
   262 H2O + 262 ATP + PAS_chr3_0262_subunit -> 262 H+ + 262 Phosphate + 5 L-Glutamine + 14 L-Glutamate + 262 ADP + 6 L-Methionine + 11 L-Serine + 10 L-Alanine + 13 L-Aspartate + 13 Glycine + 10 L-Asparagine + 13 L-Arginine + 4 L-Tryptophan + 7 L-Phenylalanine + 12 L-Lysine + 6 L-Tyrosine + 11 L-Threonine + 3 L-Cysteine + 23 L-Leucine + 4 L-Histidine + 15 L-Valine + 10 L-Proline + 13 L-Isoleucine  (cytoplasm)

13093. PAS_chr3_0271_Post_translation_PSTA_sec_RAC_complex
   PAS_chr3_0271_peptide -> PAS_chr3_0271_translocate_1  (cytoplasm)

13094. PAS_chr3_0271_Post_translation_PSTA_sec_Ssa1_Ydj1_Snl1_complex
   H2O + ATP + PAS_chr3_0271_translocate_1 -> H+ + Phosphate + ADP + PAS_chr3_0271_translocate_2  (cytoplasm)

13095. PAS_chr3_0271_Post_translation_PSTA_sec_SEC61SEC63C_complex
   PAS_chr3_0271_translocate_2 -> PAS_chr3_0271_translocate_3  (cytoplasm)

13096. PAS_chr3_0277 folding into c
   PAS_chr3_0277_peptide -> PAS_chr3_0277_folding  (cytoplasm)

13097. PAS_chr3_0277 Misfolding
   PAS_chr3_0277_folding -> PAS_chr3_0277_misfolding  (cytoplasm)

13098. PAS_chr3_0277 Misfolding
   PAS_chr3_0277_misfolding -> PAS_chr3_0277_subunit  (cytoplasm)

13099. r_PAS_chr3_0277_subunit_degradation
   639 H2O + 639 ATP + PAS_chr3_0277_subunit -> 639 H+ + 639 Phosphate + 15 L-Glutamine + 30 L-Glutamate + 639 ADP + 8 L-Methionine + 26 L-Serine + 51 L-Alanine + 31 L-Aspartate + 47 Glycine + 22 L-Asparagine + 21 L-Arginine + 9 L-Tryptophan + 21 L-Phenylalanine + 32 L-Lysine + 15 L-Tyrosine + 17 L-Threonine + 5 L-Cysteine + 43 L-Leucine + 12 L-Histidine + 27 L-Valine + 20 L-Proline + 41 L-Isoleucine  (cytoplasm)

13100. PAS_chr3_0281 folding into c
   PAS_chr3_0281_peptide -> PAS_chr3_0281_folding  (cytoplasm)

13101. PAS_chr3_0281 Misfolding
   PAS_chr3_0281_folding -> PAS_chr3_0281_misfolding  (cytoplasm)

13102. PAS_chr3_0281 Misfolding
   PAS_chr3_0281_misfolding -> PAS_chr3_0281_subunit  (cytoplasm)

13103. r_PAS_chr3_0281_subunit_degradation
   258 H2O + 258 ATP + PAS_chr3_0281_subunit -> 258 H+ + 258 Phosphate + 5 L-Glutamine + 23 L-Glutamate + 258 ADP + 4 L-Methionine + 16 L-Serine + 14 L-Alanine + 16 L-Aspartate + 11 Glycine + 4 L-Asparagine + 13 L-Arginine + 5 L-Tryptophan + 6 L-Phenylalanine + 21 L-Lysine + 5 L-Tyrosine + 6 L-Threonine + 2 L-Cysteine + 15 L-Leucine + 7 L-Histidine + 9 L-Valine + 5 L-Proline + 13 L-Isoleucine  (cytoplasm)

13104. PAS_chr3_0282_Post_translation_PSTA_sec_RAC_complex
   PAS_chr3_0282_peptide -> PAS_chr3_0282_translocate_1  (cytoplasm)

13105. PAS_chr3_0282_Post_translation_PSTA_sec_Ssa1_Ydj1_Snl1_complex
   H2O + ATP + PAS_chr3_0282_translocate_1 -> H+ + Phosphate + ADP + PAS_chr3_0282_translocate_2  (cytoplasm)

13106. PAS_chr3_0282_Post_translation_PSTA_sec_SEC61SEC63C_complex
   PAS_chr3_0282_translocate_2 -> PAS_chr3_0282_translocate_3  (cytoplasm)

13107. PAS_chr3_0283 folding into c
   PAS_chr3_0283_peptide -> PAS_chr3_0283_folding  (cytoplasm)

13108. PAS_chr3_0283 Misfolding
   PAS_chr3_0283_folding -> PAS_chr3_0283_misfolding  (cytoplasm)

13109. PAS_chr3_0283 Misfolding
   PAS_chr3_0283_misfolding -> PAS_chr3_0283_subunit  (cytoplasm)

13110. r_PAS_chr3_0283_subunit_degradation
   726 H2O + 726 ATP + PAS_chr3_0283_subunit -> 726 H+ + 726 Phosphate + 15 L-Glutamine + 40 L-Glutamate + 726 ADP + 11 L-Methionine + 50 L-Serine + 34 L-Alanine + 34 L-Aspartate + 35 Glycine + 30 L-Asparagine + 20 L-Arginine + 13 L-Tryptophan + 15 L-Phenylalanine + 36 L-Lysine + 22 L-Tyrosine + 23 L-Threonine + 13 L-Cysteine + 47 L-Leucine + 6 L-Histidine + 47 L-Valine + 34 L-Proline + 35 L-Isoleucine  (cytoplasm)

13111. PAS_chr3_0285 folding into c
   PAS_chr3_0285_peptide -> PAS_chr3_0285_folding  (cytoplasm)

13112. PAS_chr3_0285 Misfolding
   PAS_chr3_0285_folding -> PAS_chr3_0285_misfolding  (cytoplasm)

13113. PAS_chr3_0285 Misfolding
   PAS_chr3_0285_misfolding -> PAS_chr3_0285_subunit  (cytoplasm)

13114. r_PAS_chr3_0285_subunit_degradation
   1046 H2O + 1046 ATP + PAS_chr3_0285_subunit -> 1046 H+ + 1046 Phosphate + 27 L-Glutamine + 70 L-Glutamate + 1046 ADP + 15 L-Methionine + 51 L-Serine + 36 L-Alanine + 49 L-Aspartate + 46 Glycine + 31 L-Asparagine + 42 L-Arginine + 9 L-Tryptophan + 30 L-Phenylalanine + 73 L-Lysine + 30 L-Tyrosine + 56 L-Threonine + 10 L-Cysteine + 64 L-Leucine + 19 L-Histidine + 56 L-Valine + 45 L-Proline + 47 L-Isoleucine  (cytoplasm)

13115. PAS_chr3_0291_Post_translation_PSTB_sec_Sgt2_Get4_Get5_complex
   PAS_chr3_0291_peptide -> PAS_chr3_0291_translocate_1  (cytoplasm)

13116. PAS_chr3_0291_Post_translation_PSTB_sec_Get3_complex
   H2O + ATP + PAS_chr3_0291_translocate_1 -> H+ + Phosphate + ADP + PAS_chr3_0291_translocate_2  (cytoplasm)

13117. PAS_chr3_0294 folding into c
   PAS_chr3_0294_peptide -> PAS_chr3_0294_folding  (cytoplasm)

13118. PAS_chr3_0294 Misfolding
   PAS_chr3_0294_folding -> PAS_chr3_0294_misfolding  (cytoplasm)

13119. PAS_chr3_0294 Misfolding
   PAS_chr3_0294_misfolding -> PAS_chr3_0294_subunit  (cytoplasm)

13120. r_PAS_chr3_0294_subunit_degradation
   586 H2O + 586 ATP + PAS_chr3_0294_subunit -> 586 H+ + 586 Phosphate + 18 L-Glutamine + 36 L-Glutamate + 586 ADP + 9 L-Methionine + 22 L-Serine + 28 L-Alanine + 27 L-Aspartate + 30 Glycine + 30 L-Asparagine + 25 L-Arginine + 2 L-Tryptophan + 11 L-Phenylalanine + 25 L-Lysine + 12 L-Tyrosine + 25 L-Threonine + 7 L-Cysteine + 42 L-Leucine + 9 L-Histidine + 39 L-Valine + 18 L-Proline + 37 L-Isoleucine  (cytoplasm)

13121. PAS_chr3_0305_Post_translation_PSTA_sec_RAC_complex
   PAS_chr3_0305_peptide -> PAS_chr3_0305_translocate_1  (cytoplasm)

13122. PAS_chr3_0305_Post_translation_PSTA_sec_Ssa1_Ydj1_Snl1_complex
   H2O + ATP + PAS_chr3_0305_translocate_1 -> H+ + Phosphate + ADP + PAS_chr3_0305_translocate_2  (cytoplasm)

13123. PAS_chr3_0305_Post_translation_PSTA_sec_SEC61SEC63C_complex
   PAS_chr3_0305_translocate_2 -> PAS_chr3_0305_translocate_3  (cytoplasm)

13124. PAS_chr3_0306_Post_translation_PSTA_sec_RAC_complex
   PAS_chr3_0306_peptide -> PAS_chr3_0306_translocate_1  (cytoplasm)

13125. PAS_chr3_0306_Post_translation_PSTA_sec_Ssa1_Ydj1_Snl1_complex
   H2O + ATP + PAS_chr3_0306_translocate_1 -> H+ + Phosphate + ADP + PAS_chr3_0306_translocate_2  (cytoplasm)

13126. PAS_chr3_0306_Post_translation_PSTA_sec_SEC61SEC63C_complex
   PAS_chr3_0306_translocate_2 -> PAS_chr3_0306_translocate_3  (cytoplasm)

13127. PAS_chr3_0317_Post_translation_PSTA_sec_RAC_complex
   PAS_chr3_0317_peptide -> PAS_chr3_0317_translocate_1  (cytoplasm)

13128. PAS_chr3_0317_Post_translation_PSTA_sec_Ssa1_Ydj1_Snl1_complex
   H2O + ATP + PAS_chr3_0317_translocate_1 -> H+ + Phosphate + ADP + PAS_chr3_0317_translocate_2  (cytoplasm)

13129. PAS_chr3_0317_Post_translation_PSTA_sec_SEC61SEC63C_complex
   PAS_chr3_0317_translocate_2 -> PAS_chr3_0317_translocate_3  (cytoplasm)

13130. PAS_chr3_0317_OG_EROG_Pmt2p_Pmt5p_Pmt1p_Pmt6p_Pmt4p_complex ER O-glycosylation
   2 Dolichyl phosphate D-mannose + PAS_chr3_0317 -> 2 Dolichyl phosphate + PAS_chr3_0317_OG_M1  (endoplasmic reticulum)

13131. PAS chr3 0317 OG M1 ERAD misfold sec Kar2p complex
   11 ATP + 11 H2O + PAS_chr3_0317_OG_M1 -> 11 ADP + 11 Phosphate + 11 H+ + PAS_chr3_0317_OG_M1_misf  (endoplasmic reticulum)

13132. PAS chr3 0317 OG M1 ERAD2B
   PAS_chr3_0317_OG_M1_misf -> PAS_chr3_0317_OG_M1_misf_G1  (endoplasmic reticulum)

13133. PAS_chr3_0317_OG_M1_ER no real function3
   PAS_chr3_0317_OG_M1_misf_G1 -> PAS_chr3_0317_OG_M1_misf_G2  (endoplasmic reticulum)

13134. PAS_chr3_0317_OG_M1_ER no real function4
   PAS_chr3_0317_OG_M1_misf_G2 -> PAS_chr3_0317_OG_M1_misf_G3  (endoplasmic reticulum)

13135. PAS chr3 0317 OG M1 GPImisfoldII
   PAS_chr3_0317_OG_M1_misf_G3 -> PAS_chr3_0317_OG_M1_misf_G4  (endoplasmic reticulum)

13136. PAS_chr3_0317_OG_M1_Survaliancecplx formation of misfoled protein_Yos9p_Hrd3p_Hrd1p_Usa1p_Der1p
   PAS_chr3_0317_OG_M1_misf_G4 -> PAS_chr3_0317_OG_M1_misf_G5  (endoplasmic reticulum)

13137. PAS chr3 0317 OG M1 cycle accumulation
   PAS_chr3_0317_OG_M1_misf -> PAS_chr3_0317_OG_M1_misf2  (endoplasmic reticulum)

13138. PAS chr3 0317 OG M1 cycle accumulation sec acc kar2p complex
   110 ATP + 110 H2O + PAS_chr3_0317_OG_M1_misf2 -> 110 ADP + 110 Phosphate + 110 H+ + PAS_chr3_0317_OG_M1_misfolding_acc  (endoplasmic reticulum)

13139. PAS_chr3_0317_OG_M1_s_COPII_normal_ERGL1A_sec_Sec12p_Sar1p_Sec23p_Sec24p_Erv29p_Bet1p_Bos1p_complex Pre budding complex forming for soluble proteins
   H2O + GTP + PAS_chr3_0317_OG_M1 -> Phosphate + H+ + GDP + PAS_chr3_0317_OG_M1_COP_coated  (endoplasmic reticulum)

13140. PAS_chr3_0317_OG_M1_s_COPII_normal_ERGL1A_sec_Sec12p_Sar1p_Shl23p_Lst1p_Erv29p_Bet1p_Bos1p_complex Pre budding complex forming for soluble proteins
   H2O + GTP + PAS_chr3_0317_OG_M1 -> Phosphate + H+ + GDP + PAS_chr3_0317_OG_M1_COP_coated  (endoplasmic reticulum)

13141. PAS_chr3_0330 folding into c
   PAS_chr3_0330_peptide -> PAS_chr3_0330_folding  (cytoplasm)

13142. PAS_chr3_0330 Misfolding
   PAS_chr3_0330_folding -> PAS_chr3_0330_misfolding  (cytoplasm)

13143. PAS_chr3_0330 Misfolding
   PAS_chr3_0330_misfolding -> PAS_chr3_0330_subunit  (cytoplasm)

13144. r_PAS_chr3_0330_subunit_degradation
   357 H2O + 357 ATP + PAS_chr3_0330_subunit -> 357 H+ + 357 Phosphate + 12 L-Glutamine + 20 L-Glutamate + 357 ADP + 4 L-Methionine + 17 L-Serine + 12 L-Alanine + 19 L-Aspartate + 19 Glycine + 17 L-Asparagine + 13 L-Arginine + 7 L-Tryptophan + 19 L-Phenylalanine + 16 L-Lysine + 13 L-Tyrosine + 14 L-Threonine + 4 L-Cysteine + 22 L-Leucine + 6 L-Histidine + 21 L-Valine + 9 L-Proline + 12 L-Isoleucine  (cytoplasm)

13145. PAS_chr3_0342 folding into c
   PAS_chr3_0342_peptide -> PAS_chr3_0342_folding  (cytoplasm)

13146. PAS_chr3_0342 Misfolding
   PAS_chr3_0342_folding -> PAS_chr3_0342_misfolding  (cytoplasm)

13147. PAS_chr3_0342 Misfolding
   PAS_chr3_0342_misfolding -> PAS_chr3_0342_subunit  (cytoplasm)

13148. r_PAS_chr3_0342_subunit_degradation
   985 H2O + 985 ATP + PAS_chr3_0342_subunit -> 985 H+ + 985 Phosphate + 29 L-Glutamine + 46 L-Glutamate + 985 ADP + 18 L-Methionine + 63 L-Serine + 45 L-Alanine + 45 L-Aspartate + 56 Glycine + 44 L-Asparagine + 35 L-Arginine + 3 L-Tryptophan + 41 L-Phenylalanine + 52 L-Lysine + 14 L-Tyrosine + 33 L-Threonine + 2 L-Cysteine + 74 L-Leucine + 15 L-Histidine + 51 L-Valine + 31 L-Proline + 62 L-Isoleucine  (cytoplasm)

13149. PAS_chr3_0349 folding into c
   PAS_chr3_0349_peptide -> PAS_chr3_0349_folding  (cytoplasm)

13150. PAS_chr3_0349 Misfolding
   PAS_chr3_0349_folding -> PAS_chr3_0349_misfolding  (cytoplasm)

13151. PAS_chr3_0349 Misfolding
   PAS_chr3_0349_misfolding -> PAS_chr3_0349_subunit  (cytoplasm)

13152. r_PAS_chr3_0349_subunit_degradation
   349 H2O + 349 ATP + PAS_chr3_0349_subunit -> 349 H+ + 349 Phosphate + 8 L-Glutamine + 20 L-Glutamate + 349 ADP + 4 L-Methionine + 17 L-Serine + 31 L-Alanine + 11 L-Aspartate + 24 Glycine + 10 L-Asparagine + 14 L-Arginine + L-Tryptophan + 7 L-Phenylalanine + 19 L-Lysine + 9 L-Tyrosine + 14 L-Threonine + L-Cysteine + 28 L-Leucine + 2 L-Histidine + 19 L-Valine + 8 L-Proline + 23 L-Isoleucine  (cytoplasm)

13153. PAS_chr3_0354 folding into c
   PAS_chr3_0354_peptide -> PAS_chr3_0354_folding  (cytoplasm)

13154. PAS_chr3_0354 Misfolding
   PAS_chr3_0354_folding -> PAS_chr3_0354_misfolding  (cytoplasm)

13155. PAS_chr3_0354 Misfolding
   PAS_chr3_0354_misfolding -> PAS_chr3_0354_subunit  (cytoplasm)

13156. r_PAS_chr3_0354_subunit_degradation
   704 H2O + 704 ATP + PAS_chr3_0354_subunit -> 704 H+ + 704 Phosphate + 23 L-Glutamine + 27 L-Glutamate + 704 ADP + 12 L-Methionine + 42 L-Serine + 28 L-Alanine + 24 L-Aspartate + 23 Glycine + 29 L-Asparagine + 29 L-Arginine + 7 L-Tryptophan + 24 L-Phenylalanine + 37 L-Lysine + 25 L-Tyrosine + 32 L-Threonine + 11 L-Cysteine + 65 L-Leucine + 20 L-Histidine + 31 L-Valine + 22 L-Proline + 32 L-Isoleucine  (cytoplasm)

13157. PAS_chr3_0357 signal peptide recognition
   PAS_chr3_0357_peptide -> PAS_chr3_0357_translocate_1  (cytoplasm)

13158. PAS_chr3_0357 signal peptide recognition
   PAS_chr3_0357_translocate_1 -> PAS_chr3_0357_translocate_2  (cytoplasm)

13159. Biding of PAS_chr3_0357-SRPC-SRC to the translocator SEC61C SRCPC and SRC dissociation
   2 H2O + 2 GTP + PAS_chr3_0357_translocate_2 -> H+ + 2 Phosphate + 2 GDP + PAS_chr3_0357_translocate_3  (cytoplasm)

13160. Biding of PAS_chr3_0357-SRPC-SRC to the translocator SEC61C alternative SRCPC and SRC dissociation
   2 H2O + 2 GTP + PAS_chr3_0357_translocate_2 -> H+ + 2 Phosphate + 2 GDP + PAS_chr3_0357_translocate_3  (cytoplasm)

13161. PAS_chr3_0357_ERNG_NG_OSTC_complex ER N-glycosylation
   2 (Glc)3(GlcNAc)2(Man)9(PP-Dol)1 + PAS_chr3_0357 -> 2 Dolichyl phosphate + PAS_chr3_0357_G3M9  (endoplasmic reticulum)

13162. PAS_chr3_0357_ERNG_FLI_NG_Cwh41p_complex ER Glycan trimming I
   2 H2O + PAS_chr3_0357_G3M9 -> 2 D-Glucose + PAS_chr3_0357_G2M9  (endoplasmic reticulum)

13163. PAS_chr3_0357_ERNG_FLII_NG_Rot2p_complex ER Glycan trimming II
   2 H2O + PAS_chr3_0357_G2M9 -> 2 D-Glucose + PAS_chr3_0357_G1M9  (endoplasmic reticulum)

13164. PAS_chr3_0357_ERNG_FLIII_NG_Rot2p_complex ER Glycan trimming III
   2 H2O + PAS_chr3_0357_G1M9 -> 2 D-Glucose + PAS_chr3_0357_M9  (endoplasmic reticulum)

13165. PAS_chr3_0357_ERNG_FLIV_NG_Mns1p_complex ER demanosylation I
   2 H2O + PAS_chr3_0357_M9 -> 2 D-Mannose + PAS_chr3_0357_M8  (endoplasmic reticulum)

13166. PAS_chr3_0357_M8_COPII_TransM_ERGL1B_sec_Sec12p_Sar1p_Sec23p_Sec24p_Bet1p_Bos1p_complex Pre budding complex forming for soluble proteins
   H2O + GTP + PAS_chr3_0357_M8 -> Phosphate + H+ + GDP + PAS_chr3_0357_M8_COP_coated  (endoplasmic reticulum)

13167. PAS_chr3_0357_M8_COPII_TransM_ERGL1B_sec_Sec12p_Sar1p_Shl23p_Lst1p_Bet1p_Bos1p_complex Pre budding complex forming for soluble proteins
   H2O + GTP + PAS_chr3_0357_M8 -> Phosphate + H+ + GDP + PAS_chr3_0357_M8_COP_coated  (endoplasmic reticulum)

13168. PAS chr3 0357 M9 ERAD misfold sec Kar2p complex
   13 ATP + 13 H2O + PAS_chr3_0357_M9 -> 13 ADP + 13 Phosphate + 13 H+ + PAS_chr3_0357_M9_misf  (endoplasmic reticulum)

13169. PAS chr3 0357 M9 ERAD2B
   PAS_chr3_0357_M9_misf -> PAS_chr3_0357_M9_misf_G1  (endoplasmic reticulum)

13170. PAS_chr3_0357_M9_ER demanosylation_s_ERAD3A_sec_Mns1p_complex
   2 H2O + PAS_chr3_0357_M9_misf_G1 -> 2 D-Mannose + PAS_chr3_0357_M9_misf_G2  (endoplasmic reticulum)

13171. PAS_chr3_0357_M9_ERNG_FL_NG_Htm1p_Pdi1P complex ER demanosylation
   2 H2O + PAS_chr3_0357_M9_misf_G2 -> 2 D-Mannose + PAS_chr3_0357_M9_misf_G3  (endoplasmic reticulum)

13172. PAS chr3 0357 M9 GPImisfoldII
   PAS_chr3_0357_M9_misf_G3 -> PAS_chr3_0357_M9_misf_G4  (endoplasmic reticulum)

13173. PAS_chr3_0357_M9_Survaliancecplx formation of misfoled protein_Yos9p_Hrd3p_Hrd1p_Usa1p_Der1p
   PAS_chr3_0357_M9_misf_G4 -> PAS_chr3_0357_M9_misf_G5  (endoplasmic reticulum)

13174. PAS chr3 0357 M9 cycle accumulation
   PAS_chr3_0357_M9_misf -> PAS_chr3_0357_M9_misf2  (endoplasmic reticulum)

13175. PAS chr3 0357 M9 cycle accumulation sec acc kar2p complex
   130 ATP + 130 H2O + PAS_chr3_0357_M9_misf2 -> 130 ADP + 130 Phosphate + 130 H+ + PAS_chr3_0357_M9_misfolding_acc  (endoplasmic reticulum)

13176. PAS_chr3_0361 folding into c
   PAS_chr3_0361_peptide -> PAS_chr3_0361_folding  (cytoplasm)

13177. PAS_chr3_0361 Misfolding
   PAS_chr3_0361_folding -> PAS_chr3_0361_misfolding  (cytoplasm)

13178. PAS_chr3_0361 Misfolding
   PAS_chr3_0361_misfolding -> PAS_chr3_0361_subunit  (cytoplasm)

13179. r_PAS_chr3_0361_subunit_degradation
   284 H2O + 284 ATP + PAS_chr3_0361_subunit -> 284 H+ + 284 Phosphate + 7 L-Glutamine + 17 L-Glutamate + 284 ADP + 2 L-Methionine + 17 L-Serine + 14 L-Alanine + 15 L-Aspartate + 13 Glycine + 11 L-Asparagine + 5 L-Arginine + 5 L-Tryptophan + 10 L-Phenylalanine + 17 L-Lysine + 6 L-Tyrosine + 11 L-Threonine + 2 L-Cysteine + 22 L-Leucine + 8 L-Histidine + 14 L-Valine + 11 L-Proline + 13 L-Isoleucine  (cytoplasm)

13180. PAS_chr3_0366 folding into c
   PAS_chr3_0366_peptide -> PAS_chr3_0366_folding  (cytoplasm)

13181. PAS_chr3_0366 Misfolding
   PAS_chr3_0366_folding -> PAS_chr3_0366_misfolding  (cytoplasm)

13182. PAS_chr3_0366 Misfolding
   PAS_chr3_0366_misfolding -> PAS_chr3_0366_subunit  (cytoplasm)

13183. r_PAS_chr3_0366_subunit_degradation
   500 H2O + 500 ATP + PAS_chr3_0366_subunit -> 500 H+ + 500 Phosphate + 20 L-Glutamine + 32 L-Glutamate + 500 ADP + 5 L-Methionine + 18 L-Serine + 19 L-Alanine + 26 L-Aspartate + 19 Glycine + 18 L-Asparagine + 17 L-Arginine + 6 L-Tryptophan + 18 L-Phenylalanine + 29 L-Lysine + 14 L-Tyrosine + 19 L-Threonine + 4 L-Cysteine + 38 L-Leucine + 9 L-Histidine + 25 L-Valine + 26 L-Proline + 24 L-Isoleucine  (cytoplasm)

13184. PAS_chr3_0368_Post_translation_PSTA_sec_RAC_complex
   PAS_chr3_0368_peptide -> PAS_chr3_0368_translocate_1  (cytoplasm)

13185. PAS_chr3_0368_Post_translation_PSTA_sec_Ssa1_Ydj1_Snl1_complex
   H2O + ATP + PAS_chr3_0368_translocate_1 -> H+ + Phosphate + ADP + PAS_chr3_0368_translocate_2  (cytoplasm)

13186. PAS_chr3_0368_Post_translation_PSTA_sec_SEC61SEC63C_complex
   PAS_chr3_0368_translocate_2 -> PAS_chr3_0368_translocate_3  (cytoplasm)

13187. PAS_chr3_0368_OG_EROG_Pmt2p_Pmt5p_Pmt1p_Pmt6p_Pmt4p_complex ER O-glycosylation
   Dolichyl phosphate D-mannose + PAS_chr3_0368 -> Dolichyl phosphate + PAS_chr3_0368_OG_M1  (endoplasmic reticulum)

13188. PAS_chr3_0368_OG_M1_ERNG_NG_OSTC_complex ER N-glycosylation
   2 (Glc)3(GlcNAc)2(Man)9(PP-Dol)1 + PAS_chr3_0368_OG_M1 -> 2 Dolichyl phosphate + PAS_chr3_0368_OG_M1_G3M9  (endoplasmic reticulum)

13189. PAS_chr3_0368_OG_M1_ERNG_FLI_NG_Cwh41p_complex ER Glycan trimming I
   2 H2O + PAS_chr3_0368_OG_M1_G3M9 -> 2 D-Glucose + PAS_chr3_0368_OG_M1_G2M9  (endoplasmic reticulum)

13190. PAS_chr3_0368_OG_M1_ERNG_FLII_NG_Rot2p_complex ER Glycan trimming II
   2 H2O + PAS_chr3_0368_OG_M1_G2M9 -> 2 D-Glucose + PAS_chr3_0368_OG_M1_G1M9  (endoplasmic reticulum)

13191. PAS_chr3_0368_OG_M1_ERNG_FLIII_NG_Rot2p_complex ER Glycan trimming III
   2 H2O + PAS_chr3_0368_OG_M1_G1M9 -> 2 D-Glucose + PAS_chr3_0368_OG_M1_M9  (endoplasmic reticulum)

13192. PAS_chr3_0368_OG_M1_ERNG_FLIV_NG_Mns1p_complex ER demanosylation I
   2 H2O + PAS_chr3_0368_OG_M1_M9 -> 2 D-Mannose + PAS_chr3_0368_OG_M1_M8  (endoplasmic reticulum)

13193. PAS_chr3_0368_OG_M1_M8_COPII_TransM_ERGL1B_sec_Sec12p_Sar1p_Sec23p_Sec24p_Bet1p_Bos1p_complex Pre budding complex forming for soluble proteins
   H2O + GTP + PAS_chr3_0368_OG_M1_M8 -> Phosphate + H+ + GDP + PAS_chr3_0368_OG_M1_M8_COP_coated  (endoplasmic reticulum)

13194. PAS_chr3_0368_OG_M1_M8_COPII_TransM_ERGL1B_sec_Sec12p_Sar1p_Shl23p_Lst1p_Bet1p_Bos1p_complex Pre budding complex forming for soluble proteins
   H2O + GTP + PAS_chr3_0368_OG_M1_M8 -> Phosphate + H+ + GDP + PAS_chr3_0368_OG_M1_M8_COP_coated  (endoplasmic reticulum)

13195. PAS chr3 0368 OG M1 M9 ERAD misfold sec Kar2p complex
   30 ATP + 30 H2O + PAS_chr3_0368_OG_M1_M9 -> 30 ADP + 30 Phosphate + 30 H+ + PAS_chr3_0368_OG_M1_M9_misf  (endoplasmic reticulum)

13196. PAS chr3 0368 OG M1 M9 ERAD2B
   PAS_chr3_0368_OG_M1_M9_misf -> PAS_chr3_0368_OG_M1_M9_misf_G1  (endoplasmic reticulum)

13197. PAS_chr3_0368_OG_M1_M9_ER demanosylation_s_ERAD3A_sec_Mns1p_complex
   2 H2O + PAS_chr3_0368_OG_M1_M9_misf_G1 -> 2 D-Mannose + PAS_chr3_0368_OG_M1_M9_misf_G2  (endoplasmic reticulum)

13198. PAS_chr3_0368_OG_M1_M9_ERNG_FL_NG_Htm1p_Pdi1P complex ER demanosylation
   2 H2O + PAS_chr3_0368_OG_M1_M9_misf_G2 -> 2 D-Mannose + PAS_chr3_0368_OG_M1_M9_misf_G3  (endoplasmic reticulum)

13199. PAS chr3 0368 OG M1 M9 GPImisfoldII
   PAS_chr3_0368_OG_M1_M9_misf_G3 -> PAS_chr3_0368_OG_M1_M9_misf_G4  (endoplasmic reticulum)

13200. PAS chr3 0368 OG M1 M9 sec Ubc6p Ubc7p Hrd1p Hrd3p Der1p complex
   PAS_chr3_0368_OG_M1_M9_misf_G4 -> PAS_chr3_0368_OG_M1_M9_misf_G5  (endoplasmic reticulum)

13201. PAS chr3 0368 OG M1 M9 ERADM2 sec Ubc6p Ubc7p Doa10p complex
   PAS_chr3_0368_OG_M1_M9_misf_G4 -> PAS_chr3_0368_OG_M1_M9_misf_G5  (endoplasmic reticulum)

13202. PAS chr3 0368 OG M1 M9 cycle accumulation
   PAS_chr3_0368_OG_M1_M9_misf -> PAS_chr3_0368_OG_M1_M9_misf2  (endoplasmic reticulum)

13203. PAS chr3 0368 OG M1 M9 cycle accumulation sec acc kar2p complex
   300 ATP + 300 H2O + PAS_chr3_0368_OG_M1_M9_misf2 -> 300 ADP + 300 Phosphate + 300 H+ + PAS_chr3_0368_OG_M1_M9_misfolding_acc  (endoplasmic reticulum)